iMS837_ALA_acetate (SBGlab/GEM-Synechococcus-elongatus-PCC-7942-iMS837): Phosphoglycerolipid metabolism
Organism: Synechococcus elongatus PCC 7942 = FACHB-805
12 reactions and 5 genes.
The model file names no subsystems; reactions are grouped by the subsystem or pathway that their identifiers have in BiGG, VMH, KEGG or MetaCyc, so a group may be only a fragment of its pathway.

reaction | equation | compartment | EC | gene rule | PMID
AGPATACP_HDE_PALM: 1-9-Hexadecenoyl-sn-glycerol-3-phosphate O-acyltransferase (16:0) (ACP Substrate) | (9Z)-Hexadecanoyl-[acp] + 1-9-Hexadecenoyl-sn-glycerol-3-phosphate => Acyl-carrier protein + 1-9-Hexadecenoyl-2-Hexadecanoyl-sn-glycerol-3-phosphate | cytosol | - | Synpcc7942_1457 | -
PAPA_HDE_PALM: Phosphatidate phosphatase(16:1(9Z)/16:0) | H2O + 1-9-Hexadecenoyl-2-Hexadecanoyl-sn-glycerol-3-phosphate => Orthophosphate + 1,2-Diacyl-sn-glycerol(16:1(9Z)/16:0) | cytosol | - | Synpcc7942_0775 | -
DAGK_HDE_PALM: Diacylglycerol kinase(16:1(9Z)/16:0) | ATP + 1,2-Diacyl-sn-glycerol(16:1(9Z)/16:0) => ADP + H+ + 1-9-Hexadecenoyl-2-Hexadecanoyl-sn-glycerol-3-phosphate | cytosol | - | Synpcc7942_0401 | -
AGPATACP_OLE_HDE: 1-9-Octadecenoyl-sn-glycerol-3-phosphate O-acyltransferase (16:1(9Z)) (ACP Substrate) | Hexadecenoyl-[acyl-carrier protein] + 1-9-Octadecenoyl-sn-glycerol-3-phosphate => Acyl-carrier protein + 1-9-Octadecenoyl-2-9-Hexadecenoyl-sn-glycerol-3-phosphate | cytosol | - | Synpcc7942_1457 | -
PAPA_OLE_HDE: Phosphatidate phosphatase(18:1(9Z)/16:1(9Z)) | H2O + 1-9-Octadecenoyl-2-9-Hexadecenoyl-sn-glycerol-3-phosphate => Orthophosphate + 1,2-Diacyl-sn-glycerol(18:1(9Z)/16:1(9Z)) | cytosol | - | Synpcc7942_0775 | -
DAGK_OLE_HDE: Diacylglycerol kinase(18:1(9Z)/16:1(9Z)) | ATP + 1,2-Diacyl-sn-glycerol(18:1(9Z)/16:1(9Z)) => ADP + H+ + 1-9-Octadecenoyl-2-9-Hexadecenoyl-sn-glycerol-3-phosphate | cytosol | - | Synpcc7942_0401 | -
AGPATACP_OLE_PALM: 1-9-Octadecenoyl-sn-glycerol-3-phosphate O-acyltransferase (16:0) (ACP Substrate) | (9Z)-Hexadecanoyl-[acp] + 1-9-Octadecenoyl-sn-glycerol-3-phosphate => Acyl-carrier protein + 1-9-Octadecenoyl-2-Hexadecanoyl-sn-glycerol-3-phosphate | cytosol | - | Synpcc7942_1457 | -
PAPA_OLE_PALM: Phosphatidate phosphatase(18:1(9Z)/16:0) | H2O + 1-9-Octadecenoyl-2-Hexadecanoyl-sn-glycerol-3-phosphate => Orthophosphate + 1,2-Diacyl-sn-glycerol(18:1(9Z)/16:0) | cytosol | - | Synpcc7942_0775 | -
DAGK_OLE_PALM: Diacylglycerol kinase(18:1(9Z)/16:0) | ATP + 1,2-Diacyl-sn-glycerol(18:1(9Z)/16:0) => ADP + H+ + 1-9-Octadecenoyl-2-Hexadecanoyl-sn-glycerol-3-phosphate | cytosol | - | Synpcc7942_0401 | -
CDPDAGS_OLE_PALM: CDP-diacylglycerol synthase (18:1(9Z)/16:0) | H+ + CTP + 1-9-Octadecenoyl-2-Hexadecanoyl-sn-glycerol-3-phosphate => Diphosphate + CDP-1,2-diacyl-sn-glycerol(18:1(9Z)/16:0) | cytosol | - | Synpcc7942_0394 | -
PGPS_OLE_PALM: Phosphatidylglycerol phosphate synthetase (18:1(9Z)/16:0) | sn-Glycerol 3-phosphate + CDP-1,2-diacyl-sn-glycerol(18:1(9Z)/16:0) => CMP + H+ + Phosphatidylglycerophosphate(18:1(9Z)/16:0) | cytosol | - | Synpcc7942_1825 | -
PGPP_OLE_PALM: Phosphatidylglycerol phosphate phosphatase (18:1(9Z)/16:0) | H2O + Phosphatidylglycerophosphate(18:1(9Z)/16:0) => Orthophosphate + Phosphatidylglycerol(18:1(9Z)/16:0) | cytosol | - | - | -

Genes: Synpcc7942_1457, Synpcc7942_0775, Synpcc7942_0394, Synpcc7942_1825, Synpcc7942_0401